One subsystem of Lactobacillus delbrueckii subsp. bulgaricus strain Lb1-WT (Tjmoutinho/Lactobacillus), a genome-scale metabolic model of Lactobacillus delbrueckii subsp. bulgaricus: 7 reactions and 5 genes.
The model file names no subsystems; reactions are grouped by the subsystem or pathway that their identifiers have in BiGG, VMH, KEGG or MetaCyc, so a group may be only a fragment of its pathway.

1. UDP-N-acetylmuramoyl-L-alanyl-D-glutamate:L-lysine gamma-ligase (ADP-forming), EC 6.3.2.7
   ATP + L-Lysine + UDP-N-acetylmuramoyl-L-alanyl-D-glutamate <=> ADP + Phosphate + H+ + UDP-N-acetylmuramoyl-L-alanyl-D-glutamyl-L-lysine  (cytosol)
   Genes: 1585_._17_._peg_._771

2. Undecaprenyl-diphosphate phosphohydrolase, EC 3.6.1.27
   H2O + Bactoprenyl diphosphate => Phosphate + 2 H+ + Undecaprenylphosphate  (cytosol)
   Genes: 1585_._17_._peg_._1649

3. UDPMurAc(oyl-L-Ala-D-gamma-Glu-L-Lys-D-Ala-D-Ala):undecaprenyl-phosphate phospho-N-acetylmuramoyl-pentapeptide-transferase, EC 2.7.8.13
   Undecaprenylphosphate + UDPMurAc(oyl-L-Ala-D-gamma-Glu-L-Lys-D-Ala-D-Ala) <=> UMP + MurAc(oyl-L-Ala-D-gamma-Glu-L-Lys-D-Ala-D-Ala)-diphospho- undecaprenol  (cytosol)
   Genes: 1585_._17_._peg_._1800

4. UDP-N-acetylmuramoyl-L-alanyl-gamma-D-glutamyl-meso-2,6-diaminopimeloyl-D-alanyl-D-alanine:undecaprenyl-phosphate phospho-N-acetylmuramoyl-pentapeptide-transferase, EC 2.7.8.13
   Undecaprenylphosphate + UDP-N-acetylmuramoyl-L-alanyl-D-glutamyl-6-carboxy-L-lysyl-D-alanyl- D-alanine <=> UMP + Undecaprenyl-diphospho-N-acetylmuramoyl-L-alanyl-D-glutamyl-meso-2-6-diaminopimeloyl-D-alanyl-D-alanine  (cytosol)
   Genes: 1585_._17_._peg_._1800

5. UDP-N-acetyl-D-glucosamine:undecaprenyl-diphospho-N-acetylmuramoyl-L-alanyl-gamma-D-glutamyl-meso-2,6-diaminopimeloyl-D-alanyl-D-alanine 4-beta-N-acetylglucosaminlytransferase, EC 2.4.1.227
   UDP-N-acetylglucosamine + Undecaprenyl-diphospho-N-acetylmuramoyl-L-alanyl-D-glutamyl-meso-2-6-diaminopimeloyl-D-alanyl-D-alanine <=> UDP + Undecaprenyl-diphospho-N-acetylmuramoyl--N-acetylglucosamine-L-ala-D-glu-meso-2-6-diaminopimeloyl-D-ala-D-ala  (cytosol)
   Genes: 1585_._17_._peg_._1802

6. UDP-N-acetyl-D-glucosamine:N-acetyl-alpha-D-muramyl(oyl-L-Ala-gamma-D-Glu-L-Lys-D-Ala-D-Ala)-diphosphoundecaprenol 4-beta-N-acetylglucosaminlytransferase, EC 2.4.1.227
   UDP-N-acetylglucosamine + MurAc(oyl-L-Ala-D-gamma-Glu-L-Lys-D-Ala-D-Ala)-diphospho- undecaprenol <=> UDP + Undecaprenyl-diphospho-N-acetylmuramoyl-(N-acetylglucosamine)-L-alanyl-gamma-D-glutamyl-L-lysyl-D-alanyl-D-alanine  (cytosol)
   Genes: 1585_._17_._peg_._1802

7. Undecaprenyl-diphospho-N-acetylmuramoyl-(N-acetylglucosamine)-L-alanyl-gamma-D-glutamyl-L-lysyl-D-alanyl-D-alanine:ammonia ligase (ADP-forming), EC 6.3.5.-
   ATP + NH3 + Undecaprenyl-diphospho-N-acetylmuramoyl-(N-acetylglucosamine)-L-alanyl-gamma-D-glutamyl-L-lysyl-D-alanyl-D-alanine => ADP + Phosphate + H+ + Undecaprenyl-diphospho-N-acetylmuramoyl-(N-acetylglucosamine)-L-alanyl-D-isoglutaminyl-L-lysyl-D-alanyl-D-alanine  (cytosol)
   Genes: 1585_._17_._peg_._765

Subsystem: Peptidoglycan biosynthesis